Cell Envelope Biosynthesis in Staphylococcus pettenkoferi FDAARGOS 288
Subsystem of EMBL GEMs Staphylococcus pettenkoferi FDAARGOS 288, a genome-scale metabolic model of Staphylococcus pettenkoferi FDAARGOS 288. It holds 86 reactions and 29 genes.
The model file names no subsystems; reactions are grouped by the subsystem or pathway that their identifiers have in BiGG, VMH, KEGG or MetaCyc, so a group may be only a fragment of its pathway.

1. 3-oxoacyl-[acyl-carrier-protein] reductase (n-C4:0) (3OAR40), EC 1.1.1.100
   Acetoacetyl-ACP + H+ + NADPH <-> (3R)-3-Hydroxyacyl-[acyl-carrier protein] + NADP+  (cytosol)
   Genes: WP_002470944.1 or WP_002471967.1 or WP_002472093.1 or WP_002472464.1

2. 3-hydroxyacyl-[acyl-carrier-protein] dehydratase (n-C4:0) (3HAD40), EC 4.2.1.58
   (3R)-3-Hydroxyacyl-[acyl-carrier protein] -> But-2-enoyl-[acyl-carrier protein] + H2O  (cytosol)

3. Enoyl-[acyl-carrier-protein] reductase (NADH) (n-C4:0) (EAR40x), EC 2.3.1.-
   But-2-enoyl-[acyl-carrier protein] + H+ + NADH -> Butyryl-ACP (n-C4:0ACP) + NAD+  (cytosol)
   Genes: WP_040806677.1

4. 3-oxoacyl-[acyl-carrier-protein] synthase (n-C6:0) (3OAS60), EC 2.3.1.86
   Butyryl-ACP (n-C4:0ACP) + H+ + Malonyl-[acyl-carrier protein] -> 3-Oxohexanoyl-[acyl-carrier protein] + Acyl carrier protein + CO2  (cytosol)
   Genes: WP_088606468.1

5. 3-oxoacyl-[acyl-carrier-protein] reductase (n-C6:0) (3OAR60), EC 2.3.1.86
   3-Oxohexanoyl-[acyl-carrier protein] + H+ + NADPH <-> (R)-3-Hydroxyhexanoyl-[acyl-carrier protein] + NADP+  (cytosol)
   Genes: WP_002470944.1 or WP_002471967.1 or WP_002472093.1 or WP_002472464.1

6. 3-hydroxyacyl-[acyl-carrier-protein] dehydratase (n-C6:0) (3HAD60), EC 4.2.1.59
   (R)-3-Hydroxyhexanoyl-[acyl-carrier protein] -> H2O + Trans-Hex-2-enoyl-[acyl-carrier protein]  (cytosol)

7. Enoyl-[acyl-carrier-protein] reductase (NADH) (n-C6:0) (EAR60x), EC 2.3.1.-
   H+ + NADH + Trans-Hex-2-enoyl-[acyl-carrier protein] -> Hexanoyl-ACP (n-C6:0ACP) + NAD+  (cytosol)
   Genes: WP_040806677.1

8. 3-oxoacyl-[acyl-carrier-protein] synthase (n-C8:0) (3OAS80), EC 2.3.1.86
   H+ + Hexanoyl-ACP (n-C6:0ACP) + Malonyl-[acyl-carrier protein] -> 3-Oxooctanoyl-[acyl-carrier protein] + Acyl carrier protein + CO2  (cytosol)
   Genes: WP_088606468.1

9. 3-oxoacyl-[acyl-carrier-protein] reductase (n-C8:0) (3OAR80), EC 2.3.1.86
   3-Oxooctanoyl-[acyl-carrier protein] + H+ + NADPH <-> (R)-3-Hydroxyoctanoyl-[acyl-carrier protein] + NADP+  (cytosol)
   Genes: WP_002470944.1 or WP_002471967.1 or WP_002472093.1 or WP_002472464.1

10. 3-hydroxyacyl-[acyl-carrier-protein] dehydratase (n-C8:0) (3HAD80), EC 4.2.1.59
   (R)-3-Hydroxyoctanoyl-[acyl-carrier protein] -> H2O + Trans-Oct-2-enoyl-[acyl-carrier protein]  (cytosol)

11. Enoyl-[acyl-carrier-protein] reductase (NADH) (n-C8:0) (EAR80x), EC 2.3.1.-
   H+ + NADH + Trans-Oct-2-enoyl-[acyl-carrier protein] -> NAD+ + Octanoyl-ACP (n-C8:0ACP)  (cytosol)
   Genes: WP_040806677.1

12. 3-oxoacyl-[acyl-carrier-protein] synthase (n-C10:0) (3OAS100), EC 2.3.1.86
   H+ + Malonyl-[acyl-carrier protein] + Octanoyl-ACP (n-C8:0ACP) -> 3-Oxodecanoyl-[acyl-carrier protein] + Acyl carrier protein + CO2  (cytosol)
   Genes: WP_088606468.1

13. 3-oxoacyl-[acyl-carrier-protein] reductase (n-C10:0) (3OAR100), EC 2.3.1.86
   3-Oxodecanoyl-[acyl-carrier protein] + H+ + NADPH <-> (R)-3-Hydroxydecanoyl-[acyl-carrier protein] + NADP+  (cytosol)
   Genes: WP_002470944.1 or WP_002471967.1 or WP_002472093.1 or WP_002472464.1

14. 3-hydroxyacyl-[acyl-carrier-protein] dehydratase (n-C10:0) (3HAD100), EC 4.2.1.59
   (R)-3-Hydroxydecanoyl-[acyl-carrier protein] -> H2O + Trans-Dec-2-enoyl-[acyl-carrier protein]  (cytosol)

15. Enoyl-[acyl-carrier-protein] reductase (NADH) (n-C10:0) (EAR100x), EC 2.3.1.-
   H+ + NADH + Trans-Dec-2-enoyl-[acyl-carrier protein] -> Decanoyl-ACP (n-C10:0ACP) + NAD+  (cytosol)
   Genes: WP_040806677.1

16. 3-oxoacyl-[acyl-carrier-protein] synthase (n-C12:0) (3OAS120), EC 2.3.1.86
   Decanoyl-ACP (n-C10:0ACP) + H+ + Malonyl-[acyl-carrier protein] -> 3-Oxododecanoyl-[acyl-carrier protein] + Acyl carrier protein + CO2  (cytosol)
   Genes: WP_088606468.1

17. 3-oxoacyl-[acyl-carrier-protein] reductase (n-C12:0) (3OAR120), EC 2.3.1.86
   3-Oxododecanoyl-[acyl-carrier protein] + H+ + NADPH <-> (R)-3-Hydroxydodecanoyl-[acyl-carrier protein] + NADP+  (cytosol)
   Genes: WP_002470944.1 or WP_002471967.1 or WP_002472093.1 or WP_002472464.1

18. 3-hydroxyacyl-[acyl-carrier-protein] dehydratase (n-C12:0) (3HAD120), EC 4.2.1.59
   (R)-3-Hydroxydodecanoyl-[acyl-carrier protein] -> H2O + Trans-Dodec-2-enoyl-[acyl-carrier protein]  (cytosol)

19. Enoyl-[acyl-carrier-protein] reductase (NADH) (n-C12:0) (EAR120x), EC 2.3.1.-
   H+ + NADH + Trans-Dodec-2-enoyl-[acyl-carrier protein] -> Dodecanoyl-ACP (n-C12:0ACP) + NAD+  (cytosol)
   Genes: WP_040806677.1

20. 3-oxoacyl-[acyl-carrier-protein] synthase (n-C14:0) (3OAS140), EC 2.3.1.86
   Dodecanoyl-ACP (n-C12:0ACP) + H+ + Malonyl-[acyl-carrier protein] -> 3-Oxotetradecanoyl-[acyl-carrier protein] + Acyl carrier protein + CO2  (cytosol)
   Genes: WP_088606468.1

21. 3-oxoacyl-[acyl-carrier-protein] reductase (n-C14:0) (3OAR140), EC 2.3.1.86
   3-Oxotetradecanoyl-[acyl-carrier protein] + H+ + NADPH <-> (R)-3-Hydroxytetradecanoyl-[acyl-carrier protein] + NADP+  (cytosol)
   Genes: WP_002470944.1 or WP_002471967.1 or WP_002472093.1 or WP_002472464.1

22. 3-hydroxyacyl-[acyl-carrier-protein] dehydratase (n-C14:0) (3HAD140), EC 4.2.1.59
   (R)-3-Hydroxytetradecanoyl-[acyl-carrier protein] -> H2O + Trans-Tetradec-2-enoyl-[acyl-carrier protein]  (cytosol)

23. Enoyl-[acyl-carrier-protein] reductase (NADH) (n-C14:0) (EAR140x), EC 2.3.1.-
   H+ + NADH + Trans-Tetradec-2-enoyl-[acyl-carrier protein] -> Myristoyl-ACP (n-C14:0ACP) + NAD+  (cytosol)
   Genes: WP_040806677.1

24. 3-oxoacyl-[acyl-carrier-protein] synthase (n-C16:0) (3OAS160), EC 2.3.1.86
   H+ + Malonyl-[acyl-carrier protein] + Myristoyl-ACP (n-C14:0ACP) -> 3-Oxohexadecanoyl-[acyl-carrier protein] + Acyl carrier protein + CO2  (cytosol)
   Genes: WP_088606468.1

25. 3-oxoacyl-[acyl-carrier-protein] reductase (n-C16:0) (3OAR160), EC 2.3.1.86
   3-Oxohexadecanoyl-[acyl-carrier protein] + H+ + NADPH <-> R-3-hydroxypalmitoyl-[acyl-carrier protein] + NADP+  (cytosol)
   Genes: WP_002470944.1 or WP_002471967.1 or WP_002472093.1 or WP_002472464.1

26. 3-hydroxyacyl-[acyl-carrier-protein] dehydratase (n-C16:0) (3HAD160), EC 4.2.1.59
   R-3-hydroxypalmitoyl-[acyl-carrier protein] -> H2O + Trans-Hexadec-2-enoyl-[acyl-carrier protein]  (cytosol)

27. Enoyl-[acyl-carrier-protein] reductase (NADH) (n-C16:0) (EAR160x), EC 1.3.1.9
   H+ + NADH + Trans-Hexadec-2-enoyl-[acyl-carrier protein] -> NAD+ + Palmitoyl-ACP (n-C16:0ACP)  (cytosol)
   Genes: WP_040806677.1

28. 3-oxoacyl-[acyl-carrier-protein] synthase (n-C18:0) (3OAS180), EC 2.3.1.41
   H+ + Malonyl-[acyl-carrier protein] + Palmitoyl-ACP (n-C16:0ACP) -> 3-Oxooctadecanoyl-[acyl-carrier protein] + Acyl carrier protein + CO2  (cytosol)
   Genes: WP_088606468.1

29. 3-oxoacyl-[acyl-carrier-protein] reductase (n-C18:0) (3OAR180), EC 1.1.1.100
   3-Oxooctadecanoyl-[acyl-carrier protein] + H+ + NADPH <-> (R)-3-Hydroxyoctadecanoyl-[acyl-carrier protein] + NADP+  (cytosol)
   Genes: WP_002470944.1 or WP_002471967.1 or WP_002472093.1 or WP_002472464.1

30. 3-hydroxyacyl-[acyl-carrier-protein] dehydratase (n-C18:0) (3HAD180), EC 4.2.1.61
   (R)-3-Hydroxyoctadecanoyl-[acyl-carrier protein] -> H2O + Trans-octadec-2-enoyl-[acyl-carrier protein]  (cytosol)

31. Enoyl-[acyl-carrier-protein] reductase (NADH) (n-C18:0) (EAR180x), EC 1.3.1.9
   H+ + NADH + Trans-octadec-2-enoyl-[acyl-carrier protein] -> NAD+ + Octadecanoyl-ACP (n-C18:0ACP)  (cytosol)
   Genes: WP_040806677.1

32. Acyl-[acyl-carrier-protein] synthetase (n-C14:0) (AACPS1), EC 6.2.1.20
   Acyl carrier protein + ATP + Tetradecanoate (n-C14:0) -> AMP + Myristoyl-ACP (n-C14:0ACP) + Diphosphate  (cytosol)

33. Acyl-[acyl-carrier-protein] synthetase  (n-C14:1) (AACPS2), EC 6.2.1.20
   Acyl carrier protein + ATP + Tetradecenoate (n-C14:1) -> AMP + Diphosphate + Cis-tetradec-7-enoyl-[acyl-carrier protein] (n-C14:1)  (cytosol)

34. 3-oxoacyl-[acyl-carrier-protein] synthase (n-C16:1) (3OAS161), EC 2.3.1.41
   H+ + Malonyl-[acyl-carrier protein] + Cis-tetradec-7-enoyl-[acyl-carrier protein] (n-C14:1) -> 3-oxo-cis-palm-9-eoyl-[acyl-carrier protein] + Acyl carrier protein + CO2  (cytosol)
   Genes: WP_088606468.1

35. 3-oxoacyl-[acyl-carrier-protein] reductase (n-C16:1) (3OAR161), EC 1.1.1.100
   3-oxo-cis-palm-9-eoyl-[acyl-carrier protein] + H+ + NADPH -> (R)-3-hydroxy-cis-palm-9-eoyl-[acyl-carrier protein] + NADP+  (cytosol)
   Genes: WP_002470944.1 or WP_002471967.1 or WP_002472093.1 or WP_002472464.1

36. 3-hydroxyacyl-[acyl-carrier-protein] dehydratase (n-C16:1) (3HAD161), EC 4.2.1.61
   (R)-3-hydroxy-cis-palm-9-eoyl-[acyl-carrier protein] -> H2O + Trans-3-cis-9-palmitoleoyl-[acyl-carrier protein]  (cytosol)

37. Enoyl-[acyl-carrier-protein] reductase (NADH) (n-C16:1) (EAR161x), EC 1.3.1.9
   H+ + NADH + Trans-3-cis-9-palmitoleoyl-[acyl-carrier protein] -> Cis-hexadec-9-enoyl-[acyl-carrier protein] (n-C16:1) + NAD+  (cytosol)
   Genes: WP_040806677.1

38. 3-oxoacyl-[acyl-carrier-protein] synthase (n-C18:1) (3OAS181), EC 2.3.1.179
   H+ + Cis-hexadec-9-enoyl-[acyl-carrier protein] (n-C16:1) + Malonyl-[acyl-carrier protein] -> 3-oxo-cis-vacc-11-enoyl-[acyl-carrier protein] + Acyl carrier protein + CO2  (cytosol)
   Genes: WP_088606468.1

39. 3-oxoacyl-[acyl-carrier-protein] reductase (n-C18:1) (3OAR181), EC 1.1.1.100
   3-oxo-cis-vacc-11-enoyl-[acyl-carrier protein] + H+ + NADPH -> (R)-3-hydroxy-cis-vacc-11-enoyl-[acyl-carrier protein] + NADP+  (cytosol)
   Genes: WP_002470944.1 or WP_002471967.1 or WP_002472093.1 or WP_002472464.1

40. 3-hydroxyacyl-[acyl-carrier-protein] dehydratase (n-C18:1) (3HAD181), EC 4.2.1.61
   (R)-3-hydroxy-cis-vacc-11-enoyl-[acyl-carrier protein] -> H2O + Trans-3-cis-11-vacceoyl-[acyl-carrier protein]  (cytosol)

41. Enoyl-[acyl-carrier-protein] reductase (NADH) (n-C18:1) (EAR181x), EC 1.3.1.9
   H+ + NADH + Trans-3-cis-11-vacceoyl-[acyl-carrier protein] -> NAD+ + Cis-octadec-11-enoyl-[acyl-carrier protein] (n-C18:1)  (cytosol)
   Genes: WP_040806677.1

42. Acyl-[acyl-carrier-protein] synthetase  (n-C18:0) (AACPS6), EC 6.2.1.20
   Acyl carrier protein + ATP + Octadecanoate (n-C18:0) -> AMP + Octadecanoyl-ACP (n-C18:0ACP) + Diphosphate  (cytosol)

43. Acyl-[acyl-carrier-protein] synthetase  (n-C12:0) (AACPS7), EC 6.2.1.
   Acyl carrier protein + ATP + Dodecanoate (n-C12:0) -> AMP + Dodecanoyl-ACP (n-C12:0ACP) + Diphosphate  (cytosol)

44. Trans-2-decenoyl-ACP isomerase (T2DECAI)
   Trans-Dec-2-enoyl-[acyl-carrier protein] <-> Cis-dec-3-enoyl-[acyl-carrier protein] (n-C10:1)  (cytosol)

45. 3-oxoacyl-[acyl-carrier-protein] synthase (n-C12:1) (3OAS121), EC 2.3.1.41
   Cis-dec-3-enoyl-[acyl-carrier protein] (n-C10:1) + H+ + Malonyl-[acyl-carrier protein] -> 3-oxo-cis-dodec-5-enoyl-[acyl-carrier protein] + Acyl carrier protein + CO2  (cytosol)
   Genes: WP_088606468.1

46. 3-oxoacyl-[acyl-carrier-protein] reductase (n-C12:1) (3OAR121), EC 1.1.1.100
   3-oxo-cis-dodec-5-enoyl-[acyl-carrier protein] + H+ + NADPH -> (R)-3-hydroxy-cis-dodec-5-enoyl-[acyl-carrier protein] + NADP+  (cytosol)
   Genes: WP_002470944.1 or WP_002471967.1 or WP_002472093.1 or WP_002472464.1

47. 3-hydroxyacyl-[acyl-carrier-protein] dehydratase (n-C12:1) (3HAD121), EC 4.2.1.61
   (R)-3-hydroxy-cis-dodec-5-enoyl-[acyl-carrier protein] -> H2O + Trans-3-cis-5-dodecenoyl-[acyl-carrier protein]  (cytosol)

48. Enoyl-[acyl-carrier-protein] reductase (NADH) (n-C12:1) (EAR121x), EC 1.3.1.9
   H+ + NADH + Trans-3-cis-5-dodecenoyl-[acyl-carrier protein] -> Cis-dodec-5-enoyl-[acyl-carrier protein] (n-C12:1) + NAD+  (cytosol)
   Genes: WP_040806677.1

49. 3-oxoacyl-[acyl-carrier-protein] synthase (n-C14:1) (3OAS141), EC 2.3.1.41
   Cis-dodec-5-enoyl-[acyl-carrier protein] (n-C12:1) + H+ + Malonyl-[acyl-carrier protein] -> 3-oxo-cis-myristol-7-eoyl-[acyl-carrier protein] + Acyl carrier protein + CO2  (cytosol)
   Genes: WP_088606468.1

50. 3-oxoacyl-[acyl-carrier-protein] reductase (n-C14:1) (3OAR141), EC 1.1.1.100
   3-oxo-cis-myristol-7-eoyl-[acyl-carrier protein] + H+ + NADPH -> (R)-3-hydroxy-cis-myristol-7-eoyl-[acyl-carrier protein] + NADP+  (cytosol)
   Genes: WP_002470944.1 or WP_002471967.1 or WP_002472093.1 or WP_002472464.1

51. 3-hydroxyacyl-[acyl-carrier-protein] dehydratase (n-C14:1) (3HAD141), EC 4.2.1.61
   (R)-3-hydroxy-cis-myristol-7-eoyl-[acyl-carrier protein] -> H2O + Trans-3-cis-7-myristoleoyl-[acyl-carrier protein]  (cytosol)

52. Enoyl-[acyl-carrier-protein] reductase (NADH) (n-C14:1) (EAR141x), EC 1.3.1.9
   H+ + NADH + Trans-3-cis-7-myristoleoyl-[acyl-carrier protein] -> NAD+ + Cis-tetradec-7-enoyl-[acyl-carrier protein] (n-C14:1)  (cytosol)
   Genes: WP_040806677.1

53. D-alanine-D-alanine ligase (reversible) (ALAALAr), EC 6.3.2.4
   2 D-Alanine + ATP <-> ADP + D-Alanyl-D-alanine + H+ + Phosphate  (cytosol)
   Genes: WP_002471090.1

54. UDP-N-acetylmuramoyl-L-alanyl-D-glutamyl-meso-2,6-diaminopimeloyl-D-alanyl-D-alanine synthetase (UGMDDS), EC 6.3.2.10
   D-Alanyl-D-alanine + ATP + UDP-N-acetylmuramoyl-L-alanyl-D-gamma-glutamyl-meso-2,6-diaminopimelate -> ADP + H+ + Phosphate + UDP-N-acetylmuramoyl-L-alanyl-D-glutamyl-meso-2,6-diaminopimeloyl-D-alanyl-D-alanine  (cytosol)
   Genes: WP_002471093.1

55. Phospho-N-acetylmuramoyl-pentapeptide-transferase (meso-2,6-diaminopimelate) (PAPPT3), EC 2.7.8.13
   Undecaprenyl phosphate + UDP-N-acetylmuramoyl-L-alanyl-D-glutamyl-meso-2,6-diaminopimeloyl-D-alanyl-D-alanine -> Undecaprenyl-diphospho-N-acetylmuramoyl-L-alanyl-D-glutamyl-meso-2,6-diaminopimeloyl-D-alanyl-D-alanine + UMP  (cytosol)
   Genes: WP_002472869.1

56. UDP-N-acetylglucosamine-N-acetylmuramyl-(pentapeptide)pyrophosphoryl-undecaprenol N-acetylglucosamine transferase (UAGPT3), EC 2.4.1.227
   UDP-N-acetyl-D-glucosamine + Undecaprenyl-diphospho-N-acetylmuramoyl-L-alanyl-D-glutamyl-meso-2,6-diaminopimeloyl-D-alanyl-D-alanine -> H+ + Undecaprenyl-diphospho-N-acetylmuramoyl-(N-acetylglucosamine)-L-ala-D-glu-meso-2,6-diaminopimeloyl-D-ala-D-ala + UDP  (cytosol)
   Genes: WP_002471004.1

57. Fatty-acid-CoA thioesterase (tetradecanoate) (FACOAE140), EC 3.1.2.2
   H2O + Tetradecanoyl-CoA (n-C14:0CoA) -> CoA + H+ + Tetradecanoate (n-C14:0)  (cytosol)
   Genes: I6I28_RS01980 [WP_040806999_1]

58. Fatty-acid-CoA thioesterase (hexadecanoate) (FACOAE160), EC 3.1.2.22
   H2O + Palmitoyl-CoA (n-C16:0CoA) -> CoA + H+ + Hexadecanoate (n-C16:0)  (cytosol)
   Genes: I6I28_RS01980 [WP_040806999_1]

59. Fatty-acid-CoA thioesterase (octadecenoate) (FACOAE181)
   H2O + Octadecenoyl-CoA (n-C18:1CoA) -> CoA + H+ + Octadecenoate (n-C18:1)  (cytosol)

60. Fatty-acid-CoA ligase (tetradecenoate transport via vectoral Co-A coupling) (FACOAL141t2pp)
   ATP [cytosol] + CoA [cytosol] + H+ [periplasm] + Tetradecenoate (n-C14:1) [periplasm] -> AMP [cytosol] + H+ [cytosol] + Diphosphate [cytosol] + Tetradecenoyl-CoA (n-C14:1CoA) [cytosol]

61. Fatty-acid-CoA thioesterase (tetradecenoate) (FACOAE141)
   H2O + Tetradecenoyl-CoA (n-C14:1CoA) -> CoA + H+ + Tetradecenoate (n-C14:1)  (cytosol)

62. Fatty-acid-CoA ligase (hexadecenoate transport via vectoral Co-A coupling) (FACOAL161t2pp)
   ATP [cytosol] + CoA [cytosol] + H+ [periplasm] + Hexadecenoate (n-C16:1) [periplasm] -> AMP [cytosol] + H+ [cytosol] + Hexadecenoyl-CoA (n-C16:1CoA) [cytosol] + Diphosphate [cytosol]

63. Fatty-acid-CoA thioesterase (hexadecenoate) (FACOAE161)
   H2O + Hexadecenoyl-CoA (n-C16:1CoA) -> CoA + H+ + Hexadecenoate (n-C16:1)  (cytosol)
   Genes: I6I28_RS01980 [WP_040806999_1]

64. Glucosamine-1-phosphate N-acetyltransferase (G1PACT), EC 2.3.1.157
   Acetyl-CoA + D-Glucosamine 1-phosphate -> N-Acetyl-D-glucosamine 1-phosphate + CoA + H+  (cytosol)
   Genes: WP_002473073.1

65. UDP-N-acetylglucosamine diphosphorylase (UAGDP), EC 2.7.7.23
   N-Acetyl-D-glucosamine 1-phosphate + H+ + UTP -> Diphosphate + UDP-N-acetyl-D-glucosamine  (cytosol)
   Genes: WP_002473073.1 or WP_088606372.1

66. UDP-N-acetylglucosamine 1-carboxyvinyltransferase (UAGCVT), EC 2.5.1.7
   Phosphoenolpyruvate + UDP-N-acetyl-D-glucosamine -> Phosphate + UDP-N-acetyl-3-O-(1-carboxyvinyl)-D-glucosamine  (cytosol)
   Genes: WP_002471601.1 or WP_002471648.1

67. UDP-N-acetylenolpyruvoylglucosamine reductase (UAPGR), EC 1.3.1.98
   H+ + NADPH + UDP-N-acetyl-3-O-(1-carboxyvinyl)-D-glucosamine -> NADP+ + UDP-N-acetylmuramate  (cytosol)
   Genes: WP_002471788.1

68. UDP-N-acetylmuramoyl-L-alanine synthetase (UAMAS), EC 6.3.2.8
   L-Alanine + ATP + UDP-N-acetylmuramate -> ADP + H+ + Phosphate + UDP-N-acetylmuramoyl-L-alanine  (cytosol)
   Genes: WP_002471226.1

69. UDP-N-acetylmuramoyl-L-alanyl-D-glutamate synthetase (UAMAGS), EC 6.3.2.9
   ATP + D-Glutamate + UDP-N-acetylmuramoyl-L-alanine -> ADP + H+ + Phosphate + UDP-N-acetylmuramoyl-L-alanyl-D-glutamate  (cytosol)
   Genes: murD [WP_002472833_1]

70. UDP-N-acetylmuramoyl-L-alanyl-D-glutamyl-meso-2,6-diaminopimelate synthetase (UAAGDS), EC 6.3.2.13
   Meso-2,6-Diaminoheptanedioate + ATP + UDP-N-acetylmuramoyl-L-alanyl-D-glutamate -> ADP + H+ + Phosphate + UDP-N-acetylmuramoyl-L-alanyl-D-gamma-glutamyl-meso-2,6-diaminopimelate  (cytosol)
   Genes: WP_002472262.1 or WP_002472953.1

71. UTP-glucose-1-phosphate uridylyltransferase (irreversible) (GALUi), EC 2.7.7.9
   D-Glucose 1-phosphate + H+ + UTP -> Diphosphate + UDPglucose  (cytosol)
   Genes: galU [WP_002473101_1]

72. Glutamine-fructose-6-phosphate transaminase (GF6PTA), EC 2.6.1.16
   D-Fructose 6-phosphate + L-Glutamine -> D-Glucosamine 6-phosphate + L-Glutamate  (cytosol)
   Genes: WP_002471641.1

73. Phosphoglucosamine mutase (PGAMT), EC 5.4.2.10
   D-Glucosamine 1-phosphate <-> D-Glucosamine 6-phosphate  (cytosol)
   Genes: WP_002471654.1

74. Glutamate racemase (GLUR), EC 5.1.1.3
   D-Glutamate <-> L-Glutamate  (cytosol)
   Genes: WP_002472879.1 or WP_088606466.1

75. Murein D,D-carboxypeptidase (murein5p3p) (periplasm) (MDDCP5ex), EC 3.4.16.4
   H2O + Two linked disacharide pentapeptide and tripeptide murein units (uncrosslinked, middle of chain) -> D-Alanine + Two linked disacharide tetrapeptide and tripeptide murein units (uncrosslinked, middle of chain)  (extracellular space)
   Genes: WP_040806799.1

76. Myo-inositol 1-phosphatase (MI1PP), EC 3.1.3.25
   H2O + 1D-myo-Inositol 1-phosphate -> Myo-Inositol + Phosphate  (cytosol)
   Genes: WP_002471335.1 or WP_002471920.1

77. Murein polymerizing transglycosylase (MPTGex)
   2 Undecaprenyl-diphospho-N-acetylmuramoyl-(N-acetylglucosamine)-L-ala-D-glu-meso-2,6-diaminopimeloyl-D-ala-D-ala -> 2 H+ + Two linked disacharide pentapeptide murein units (uncrosslinked, middle of chain) + 2 Undecaprenyl diphosphate  (extracellular space)
   Genes: WP_088606286.1

78. Murein crosslinking transpeptidase 1A:(A2pm->D-ala) (periplasm) (MCTP1Aex)
   Two linked disacharide pentapeptide murein units (uncrosslinked, middle of chain) -> D-Alanine + Two disacharide linked murein units, pentapeptide crosslinked tetrapeptide (A2pm->D-ala) (middle of chain)  (extracellular space)
   Genes: WP_088606286.1

79. Murein D,D-carboxypeptidase (murein5px4p) (periplasm) (MDDCP1ex), EC 3.4.16.4
   H2O + Two disacharide linked murein units, pentapeptide crosslinked tetrapeptide (A2pm->D-ala) (middle of chain) -> D-Alanine + Two disacharide linked murein units, tetrapeptide corsslinked tetrapeptide (A2pm->D-ala) (middle of chain)  (extracellular space)
   Genes: WP_040806799.1

80. Murein crosslinking transpeptidase 1B:(A2pm->A2pm) (periplasm) (MCTP1Bex)
   Two linked disacharide pentapeptide murein units (uncrosslinked, middle of chain) -> D-Alanyl-D-alanine + Two disacharide linked murein units, pentapeptide corsslinked tripeptide (A2pm->A2pm) (middle of chain)  (extracellular space)
   Genes: WP_088606286.1

81. Murein D,D-carboxypeptidase (murein5p5p) (periplasm) (MDDCP3ex), EC 3.4.16.4
   H2O + Two linked disacharide pentapeptide murein units (uncrosslinked, middle of chain) -> D-Alanine + Two linked disacharide pentapeptide and tetrapeptide murein units (uncrosslinked, middle of chain)  (extracellular space)
   Genes: WP_040806799.1

82. Murein D,D-carboxypeptidase (murein5p4p) (periplasm) (MDDCP4ex), EC 3.4.16.4
   H2O + Two linked disacharide pentapeptide and tetrapeptide murein units (uncrosslinked, middle of chain) -> D-Alanine + Two linked disacharide tetrapeptide murein units (uncrosslinked, middle of chain)  (extracellular space)
   Genes: WP_040806799.1

83. Murein polymerizing transglycosylase 2 (three linked units) (MPTG2ex)
   Two linked disacharide pentapeptide murein units (uncrosslinked, middle of chain) + Undecaprenyl-diphospho-N-acetylmuramoyl-(N-acetylglucosamine)-L-ala-D-glu-meso-2,6-diaminopimeloyl-D-ala-D-ala -> H+ + Three linked disacharide pentapeptide murein units (uncrosslinked, middle of chain) + Undecaprenyl diphosphate  (extracellular space)
   Genes: WP_088606286.1

84. Murein crosslinking transpeptidase 1A:(A2pm->D-ala) (periplasm) (MCTP2Aex)
   Three linked disacharide pentapeptide murein units (uncrosslinked, middle of chain) -> 2 D-Alanine + Three disacharide linked murein units (pentapeptide crosslinked tetrapeptide (A2pm->D-ala) tetrapeptide corsslinked tetrapeptide (A2pm->D-ala)) (middle of chain)  (extracellular space)
   Genes: WP_088606286.1

85. Murein D,D-carboxypeptidase (murein5px4px4p) (periplasm) (MDDCP2ex), EC 3.4.16.4
   H2O + Three disacharide linked murein units (pentapeptide crosslinked tetrapeptide (A2pm->D-ala) tetrapeptide corsslinked tetrapeptide (A2pm->D-ala)) (middle of chain) -> D-Alanine + Three disacharide linked murein units (tetrapeptide crosslinked tetrapeptide (A2pm->D-ala) & tetrapeptide corsslinked tetrapeptide (A2pm->D-ala)) (middle of chain)  (extracellular space)
   Genes: WP_040806799.1

86. Undecaprenyl-diphosphatase (UDCPDP)
   H2O + Undecaprenyl diphosphate -> H+ + Phosphate + Undecaprenyl phosphate  (cytosol)

Genes: WP_002470944.1, WP_002471967.1, WP_002472093.1, WP_002472464.1, WP_088606468.1, WP_002471090.1, WP_040806677.1, I6I28_RS01980, WP_002473073.1, galU, WP_002471641.1, WP_002472879.1, WP_088606466.1, WP_088606286.1, WP_040806799.1, WP_002471335.1, WP_002471920.1, WP_002472869.1, WP_002471654.1, WP_002472262.1, WP_002472953.1, WP_002471601.1, WP_002471648.1, WP_088606372.1, WP_002471004.1, murD, WP_002471226.1, WP_002471788.1, WP_002471093.1